Lysine degradation in an organism or community that the file does not name
Subsystem of Model Exported from COBRA Toolbox (ashi198/GSMM_internship), a genome-scale metabolic model of an organism or community that the file does not name. It holds 18 reactions and 25 genes.

1. acetyl-CoA:acetyl-CoA C-acetyltransferase (R00238)
   2 Acetyl-CoA ⇌ CoA + Acetoacetyl-CoA  (unknownCompartment1)
   Genes: WP_102299967.1 or WP_102296568.1 or WP_102278222.1
   Note: Included by getKEGGModelForOrganism (using HMMs)

2. (S)-3-Hydroxybutanoyl-CoA:NAD+ oxidoreductase (R01975)
   NAD+ + (S)-3-Hydroxybutanoyl-CoA ⇌ NADH + H+ + Acetoacetyl-CoA  (unknownCompartment1)
   Genes: WP_009848167.1 or WP_198592813.1
   Note: Included by getKEGGModelForOrganism (using HMMs)

3. N6-(L-1,3-Dicarboxypropyl)-L-lysine:NAD+ oxidoreductase (L-lysine-forming) (R00715)
   H2O + NAD+ + N6-(L-1,3-Dicarboxypropyl)-L-lysine ⇌ NADH + 2-Oxoglutarate + L-Lysine + H+  (unknownCompartment1)
   Genes: WP_102297502.1
   Note: Included by getKEGGModelForOrganism (using HMMs)

4. L-2-aminoadipate:2-oxoglutarate aminotransferase (R01939)
   2-Oxoglutarate + L-2-Aminoadipate ⇌ L-Glutamate + 2-Oxoadipate  (unknownCompartment1)
   Genes: WP_102299810.1
   Note: Included by getKEGGModelForOrganism (using HMMs)

5. 5-aminopentanoate:2-oxoglutarate aminotransferase (R02274)
   2-Oxoglutarate + 5-Aminopentanoate ⇌ L-Glutamate + 5-Oxopentanoate  (unknownCompartment1)
   Genes: WP_012604934.1 or WP_198592804.1 or WP_102298962.1
   Note: Included by getKEGGModelForOrganism (using HMMs)

6. cadaverine:2-oxoglutarate aminotransferase (R12214)
   2-Oxoglutarate + Cadaverine ⇌ L-Glutamate + 5-Aminopentanal  (unknownCompartment1)
   Genes: WP_012604934.1 or WP_198592804.1
   Note: Included by getKEGGModelForOrganism (using HMMs)

7. 5-aminopentanal:NAD+ 1-oxidoreductase (R12215)
   H2O + NAD+ + 5-Aminopentanal ⇌ NADH + H+ + 5-Aminopentanoate  (unknownCompartment1)
   Genes: WP_102296976.1 or WP_102298609.1 or WP_102300153.1
   Note: Included by getKEGGModelForOrganism (using HMMs)

8. 5-aminopentanamide amidohydrolase (R02273)
   H2O + 5-Aminopentanamide ⇌ Ammonia + 5-Aminopentanoate  (unknownCompartment1)
   Genes: WP_102299954.1
   Note: Included by getKEGGModelForOrganism (using HMMs)

9. glutarate-semialdehyde:NAD+ oxidoreductase (R02401)
   H2O + NAD+ + 5-Oxopentanoate ⇌ NADH + H+ + Glutarate  (unknownCompartment1)
   Genes: WP_102300153.1
   Note: Included by getKEGGModelForOrganism (using HMMs)

10. 2-oxoadipate dehydrogenase complex (R01933)
   NAD+ + CoA + 2-Oxoadipate ⇌ NADH + CO2 + H+ + Glutaryl-CoA  (unknownCompartment1)
   Genes: WP_017106891.1 or WP_017106130.1
   Note: Included by getKEGGModelForOrganism (using HMMs)

11. (S)-2-hydroxyglutarate:quinone oxidoreductase (R12217)
   (S)-2-Hydroxyglutarate + Quinone ⇌ 2-Oxoglutarate + Hydroquinone (C15603)  (unknownCompartment1)
   Genes: WP_102300134.1
   Note: Included by getKEGGModelForOrganism (using HMMs)

12. lysine racemase (R00460)
   L-Lysine ⇌ D-Lysine  (unknownCompartment1)
   Genes: WP_102299177.1
   Note: Included by getKEGGModelForOrganism (using HMMs)

13. D-Lysine:2-oxocarboxylate aminotransferase (R02851)
   2-Oxo acid + D-Lysine ⇌ D-Amino acid + 6-Amino-2-oxohexanoate  (unknownCompartment1)
   Genes: WP_017107538.1
   Note: Included by getKEGGModelForOrganism (using HMMs)

14. D-lysine carboxy-lyase (R12305)
   D-Lysine ⇌ CO2 + Cadaverine  (unknownCompartment1)
   Genes: WP_009848209.1
   Note: Included by getKEGGModelForOrganism (using HMMs)

15. L-Lysine 2,3-aminomutase (R00461)
   L-Lysine ⇌ (3S)-3,6-Diaminohexanoate  (unknownCompartment1)
   Genes: WP_102294730.1
   Note: Included by getKEGGModelForOrganism (using HMMs)

16. butanoyl-CoA:NAD+ trans-2-oxidoreductase (R01171)
   NAD+ + Butanoyl-CoA ⇌ NADH + H+ + Crotonoyl-CoA  (unknownCompartment1)
   Genes: WP_029223635.1 or WP_102296129.1
   Note: Included by getKEGGModelForOrganism (using HMMs)

17. (S)-3-hydroxybutanoyl-CoA hydro-lyase (R03026)
   (S)-3-Hydroxybutanoyl-CoA ⇌ H2O + Crotonoyl-CoA  (unknownCompartment1)
   Genes: WP_009848167.1 or WP_198592813.1 or WP_010439547.1 or WP_102297522.1
   Note: Included by getKEGGModelForOrganism (using HMMs)

18. 4-Trimethylammoniobutanal:NAD+ 1-oxidoreductase; (R03283)
   H2O + NAD+ + 4-Trimethylammoniobutanal ⇌ NADH + H+ + 4-Trimethylammoniobutanoate  (unknownCompartment1)
   Genes: WP_102296976.1 or WP_102298609.1 or WP_102300153.1
   Note: Included by getKEGGModelForOrganism (using HMMs)

Genes: WP_102299967.1, WP_102296568.1, WP_102278222.1, WP_102299177.1, WP_102294730.1, WP_102297502.1, WP_029223635.1, WP_102296129.1, WP_017106891.1, WP_017106130.1, WP_102299810.1, WP_009848167.1, WP_198592813.1, WP_102299954.1, WP_012604934.1, WP_198592804.1, WP_102298962.1, WP_102300153.1, WP_017107538.1, WP_010439547.1, WP_102297522.1, WP_102296976.1, WP_102298609.1, WP_102300134.1, WP_009848209.1